De Novo Triacylglycerol Biosynthesis TG(20:2(11Z,14Z)/15:0/20:4(8Z,11Z,14Z,17Z)) (SMP0160187)

Organism: Bos taurus
Category: Metabolite Pathway / Metabolic
Propagated by homology from SMP0034537

Reactions among these elements:
1. Dihydroxyacetone phosphate + NADH => Glycerol 3-phosphate + NAD; enzyme: Glycerol-3-phosphate dehydrogenase [NAD(+)], cytoplasmic (GPD1)
2. Eicosadienoyl-CoA + Glycerol 3-phosphate => Coenzyme A + LysoPA(20:2(11Z,14Z)/0:0); enzyme: Glycerol-3-phosphate acyltransferase (GNPAT)
3. LysoPA(20:2(11Z,14Z)/0:0) + Pentadecanoyl-CoA => Coenzyme A + PA(20:2(11Z,14Z)/15:0); enzyme: 1-Acyl-sn-glycerol-3-phosphate acyltransferase
4. PA(20:2(11Z,14Z)/15:0) + Water => DG(20:2(11Z,14Z)/15:0/0:0) + Phosphate; enzyme: Phosphatidate phosphatase
5. DG(20:2(11Z,14Z)/15:0/0:0) + Eicosatetraenoyl-CoA => TG(20:2(11Z,14Z)/15:0/20:4(8Z,11Z,14Z,17Z)) + Coenzyme A; enzyme: Diacylglycerol O-acyltransferase

Proteins:
Glycerol-3-phosphate dehydrogenase [NAD(+)], cytoplasmic (GPD1, Q5EA88)

Metabolites:
Coenzyme A; DG(20:2(11Z,14Z)/15:0/0:0); Dihydroxyacetone phosphate; Eicosadienoyl-CoA; Eicosatetraenoyl-CoA; Glycerol 3-phosphate; Hydrogen Ion; LysoPA(20:2(11Z,14Z)/0:0); NAD; NADH; PA(20:2(11Z,14Z)/15:0); Pentadecanoyl-CoA; Phosphate; TG(20:2(11Z,14Z)/15:0/20:4(8Z,11Z,14Z,17Z)); Water

Description:
A triglyceride (TG, triacylglycerol, TAG, or triacylglyceride) is an ester derived from glycerol and three fatty acids. Triglycerides are the main constituents of body fat in humans and other animals, as well as vegetable fat. They are also present in the blood to enable the bidirectional transference of adipose fat and blood glucose from the liver, and are a major component of human skin oils. (Wikipedia) De novo biosynthesis of triglycerides is also known as the phosphatidic acid pathway, and it is mainly associated with the liver and adipose tissue. All membrane-localized enzymes are coloured dark green in the image. First, dihydroxyacetone phosphate (or glycerone phosphate) from glycolysis is used by the cytosolic enzyme glycerol-3-phosphate dehydrogenase [NAD(+)] to synthesize sn-glycerol 3-phosphate. Second, the mitochondrial outer membrane enzyme glycerol-3-phosphate acyltransferase esterifies an acyl-group to the sn-1 position of sn-glycerol 3-phosphate to form 1-acyl-sn-glycerol 3-phosphate (lysophosphatidic acid or LPA). The next three steps are localized to the endoplasmic reticulum membrane. The enzyme 1-acyl-sn-glycerol-3-phosphate acyltransferase converts LPA into phosphatidic acid (1,2-diacyl-sn-glycerol 3-phosphate) by esterifying an acyl-group to the sn-2 position of the glycerol backbone. Next, magnesium-dependent phosphatidate phosphatase catalyzes the conversion of phosphatidic acid into diacylglycerol. Last, the enzyme diacylglycerol O-acyltransferase synthesizes triacylglycerol from diacylglycerol and a fatty acyl-CoA.

References:
PMID 16305752, PMID 16276094, PMID 11860120, PMID 19393038, PMID 11827942, PMID 12077321